Glycerophospholipid metabolism in an organism or community that the file does not name
Subsystem of zebraGEM2_model (sysbiolux/IDARE-QuickStart), a genome-scale metabolic model of an organism or community that the file does not name. It holds 24 reactions and 34 genes.
The model file names no subsystems; reactions are grouped by the subsystem or pathway that their identifiers have in BiGG, VMH, KEGG or MetaCyc, so a group may be only a fragment of its pathway.

1. Acetyl-CoA:choline O-acetyltransferase [nucleus], EC 2.3.1.6
   Acetyl-CoA + Choline <=> Ach c + CoA  (nucleoplasm)
   Genes: chata

2. Acetylcholine aectylhydrolase [extracellular], EC 3.1.1.7, 3.1.1.8
   Ach c + H2O => Acetate + Choline  (extracellular space)
   Genes: ache

3. CTP:phosphatidate cytidyltransferase [endoplasmic reticulum membrane]
   CTP [cytoplasm] + Phosphatidate [cytoplasm] => CDP-1,2-diacylglycerol [membrane] + Diphosphate [cytoplasm]
   Genes: cds1

4. CDP-diacylglycerol:myo-inositol 3-phosphatidyltransferase [Golgi membrane]
   CDP-1,2-diacylglycerol [membrane] + Myo-Inositol [cytoplasm] => CMP [cytoplasm] + 1-Phosphatidyl-D-myo-inositol [membrane]
   Genes: cdipt

5. CDP-diacylglycerol:phosphatidylglycerol 3-phosphatidyltransferase [mitochondrial inner membrane]
   CDP-1,2-diacylglycerol [membrane] + Phosphatidylglycerol [cytoplasm] <=> Cardiolipin [membrane] + CMP [cytoplasm]
   Genes: crls1

6. phosphatidyl-CMP: glycerophosphate phosphatidyltransferase [mitochondria]
   CDP-1,2-diacylglycerol [membrane] + Glycerol 3-phosphate [mitochondrial matrix] => H+ [mitochondrial matrix] + CMP [mitochondrial matrix] + phosphatidyl glycerol phosphate [mitochondrial matrix]
   Genes: pgs1

7. CTP:phosphatidate cytidyltransferase [mitochondrial inner membrane]
   CTP [mitochondrial matrix] + Phosphatidate [mitochondrial matrix] => CDP-1,2-diacylglycerol [membrane] + Diphosphate [mitochondrial matrix]
   Genes: cds2

8. 1-Alkyl-2-acyl-sn-glycero-3-phosphate phosphohydrolase [plasma membrane]
   2-Acyl-1-alkyl-sn-glycero-3-phosphate [cytoplasm] + H2O [cytoplasm] => Ak2g hs c [membrane] + Phosphate [cytoplasm]
   Genes: plpp2b or plpp2a

9. CDPethanolamine:1-alkyl-2-acylglycerol ethanolaminephosphotransferase [endoplasmic reticulum membrane]
   Ak2g hs c [membrane] + CDPethanolamine C11H19N4O11P2 [cytoplasm] => 1-Alkyl-2-acylglycerophosphoethanolamine [membrane] + CMP [cytoplasm]
   Genes: cept1b

10. CTP:ethanolamine-phosphate cytidylyltransferase [cytosol], EC 2.7.7.14
   2-Aminoethylphosphonate + CTP => Cmp2amep c + Diphosphate  (cytoplasm)
   Genes: pcyt2

11. 1-Acyl-glycerone-3-phosphate:long-chain-alcohol O-3-phospho-2-oxopropanyltransferase [peroxisomal membrane]
   Acylglycerone phosphate + Long-chain alcohol => Long-chain acid anion + O-Alkylglycerone phosphate  (peroxisomal matrix)
   Genes: agps

12. 1-Alkyl-2-acetyl-sn-glycero-3-phosphocholine acetohydrolase [cytosol]
   H2O [cytoplasm] + 1-alkyl 2-acteylglycerol 3-phosphocholine, Platelet-activating factor [cytoplasm] => Acetate [cytoplasm] + 1-Alkyl-sn-glycero-3-phosphocholine [membrane]
   Genes: (pafah1b3 and pafah1b1b and pafah1b2) or (pafah1b3 and pafah1b1a and pafah1b2)

13. Acetyl-CoA:1-alkyl-sn-glycero-3-phosphocholine 2-O-acetyltransferase [endoplasmic reticulum membrane]
   Acetyl-CoA [cytoplasm] + 1-Alkyl-sn-glycero-3-phosphocholine [membrane] => CoA [cytoplasm] + 1-alkyl 2-acteylglycerol 3-phosphocholine, Platelet-activating factor [membrane]
   Genes: lpcat4 or lpcat1

14. 1-Alkyl-2-acetyl-sn-glycero-3-phosphocholine acetohydrolase [extracellular]
   H2O [extracellular space] + 1-alkyl 2-acteylglycerol 3-phosphocholine, Platelet-activating factor [extracellular space] => Acetate [extracellular space] + 1-Alkyl-sn-glycero-3-phosphocholine [membrane]
   Genes: pla2g7

15. Glycerophosphodiester phosphodiesterase  [cytosol], EC 3.1.4.2, 3.1.4.46
   H2O + Sn-Glycero-3-phosphocholine => H+ + Choline + Glycerol 3-phosphate  (cytoplasm)
   Genes: gde1

16. ATP:choline phosphotransferase [cytosol], EC 2.7.1.32
   ATP + Choline => ADP + Choline phosphate C5H13NO4P  (cytoplasm)
   Genes: chkb or chka

17. CTP:choline-phosphate cytidylyltransferase [cytosol], EC 2.7.7.15
   Choline phosphate C5H13NO4P + CTP => CDPcholine C14H25N4O11P2 + Diphosphate  (cytoplasm)
   Genes: pcyt1aa or pcyt1ab or pcyt1bb or pcyt1ba

18. CDP-choline:1,2-diacyl-sn-glycerol cholinephosphotransferase [endoplasmic reticulum membrane]
   Diacylglycerol + CDPcholine C14H25N4O11P2 => CMP + Phosphatidylcholine  (cytoplasm)
   Genes: cept1b

19. Phosphocholine phosphohydrolase [cytosol], EC 3.1.3.75
   Choline phosphate C5H13NO4P + H2O => Choline + Phosphate  (cytoplasm)
   Genes: phospho1

20. sn-Glycerol-3-phosphate:NAD+ 2-oxidoreductase [cytosol], EC 1.1.1.8, 1.1.1.94
   Glycerol 3-phosphate + NAD+ <=> Dihydroxyacetone phosphate + H+ + NADH  (cytoplasm)
   Genes: gpd1b or gpd1c or gpd1l or gpd1a

21. ATP:ethanolamine O-phosphotransferase [cytosol], EC 2.7.1.82
   ATP + Ethanolamine => ADP + Ethanolamine phosphate C2H7NO4P  (cytoplasm)
   Genes: etnk2 or chka or chkb or etnk1

22. CTP:ethanolamine-phosphate cytidylyltransferase [cytosol], EC 2.7.7.14
   CTP + Ethanolamine phosphate C2H7NO4P => CDPethanolamine C11H19N4O11P2 + Diphosphate  (cytoplasm)
   Genes: pcyt2

23. CDPethanolamine:1,2-diacylglycerol ethanolaminephosphotransferase [plasma membrane], EC 2.7.8.1
   Diacylglycerol + CDPethanolamine C11H19N4O11P2 => CMP + Phosphatidylethanolamine  (cytoplasm)
   Genes: si:ch211-197l9.4

24. Phosphoethanolamine phosphohydrolase [cytosol], EC 3.1.3.75
   Ethanolamine phosphate C2H7NO4P + H2O => Ethanolamine + Phosphate  (cytoplasm)
   Genes: phospho1

Genes: gpd1b, gpd1c, gpd1l, gpd1a, chkb, chka, chata, ache, cept1b, etnk2, etnk1, cds1, cds2, cdipt, pcyt1aa, pcyt1ab, pcyt1bb, pcyt1ba, crls1, pcyt2, si:ch211-197l9.4, lpcat4, lpcat1, plpp2b, plpp2a, agps, pafah1b3, pafah1b1b, pafah1b2, pafah1b1a, pla2g7, phospho1, pgs1, gde1